Nucleotide metabolism - Thermocoleostomius sinensis
KEGG pathway tsin01232
Organism: Thermocoleostomius sinensis (Prokaryotes > Bacteria > Cyanobacteriota > Thermocoleostomius)
Projected from a reference pathway through KEGG orthologs, so not all of it need apply to this organism.
Class: Pathway map

Guanine ribonucleotide biosynthesis, IMP => GDP,GTP (module M00050, complete in this genome):
Step 1: IMP => Xanthosine 5'-phosphate. IMP + NAD+ + H2O <=> Xanthosine 5'-phosphate + NADH + H+ (R01130, EC 1.1.1.205). Catalysed by IMP dehydrogenase: OXH18_19240.
Step 2: Xanthosine 5'-phosphate => GMP. ATP + Xanthosine 5'-phosphate + Ammonia <=> AMP + Diphosphate + GMP (R01230, EC 6.3.5.2). Catalysed by GMP synthase (glutamine-hydrolysing): OXH18_00760, guaA (OXH18_14330). Alternatively: ATP + Xanthosine 5'-phosphate + L-Glutamine + H2O <=> AMP + Diphosphate + GMP + L-Glutamate (R01231, EC 6.3.5.2). Catalysed by GMP synthase (glutamine-hydrolysing): OXH18_00760, guaA.
Step 3: GMP <=> GDP. ATP + GMP <=> ADP + GDP (R00332, EC 2.7.4.8). Catalysed by guanylate kinase: gmk (OXH18_12615).
Step 4: GDP <=> GTP. ATP + GDP <=> ADP + GTP (R00330, EC 2.7.4.6). Catalysed by nucleoside-diphosphate kinase: ndk (OXH18_01045).

Pyrimidine ribonucleotide biosynthesis, UMP => UDP/UTP,CDP/CTP (module M00052, complete in this genome):
Step 1: UMP <=> UDP. ATP + UMP <=> ADP + UDP (R00158, EC 2.7.4.22). Catalysed by uridylate kinase: pyrH (OXH18_08295).
Step 2: UDP <=> UTP. ATP + UDP <=> ADP + UTP (R00156, EC 2.7.4.6). Catalysed by nucleoside-diphosphate kinase: ndk.
Step 3: UTP => CTP. ATP + UTP + Ammonia <=> ADP + Orthophosphate + CTP (R00571, EC 6.3.4.2). Catalysed by CTP synthase: OXH18_09105. Alternatively: ATP + UTP + L-Glutamine + H2O <=> ADP + Orthophosphate + CTP + L-Glutamate (R00573, EC 6.3.4.2). Catalysed by CTP synthase: OXH18_09105.
Step 4: CTP <=> CDP. ATP + CDP <=> ADP + CTP (R00570, EC 2.7.4.6). Catalysed by nucleoside-diphosphate kinase: ndk.

Adenine ribonucleotide biosynthesis, IMP => ADP,ATP (module M00049, complete in this genome):
Step 1: IMP => N6-(1,2-Dicarboxyethyl)-AMP. GTP + IMP + L-Aspartate <=> GDP + Orthophosphate + N6-(1,2-Dicarboxyethyl)-AMP (R01135, EC 6.3.4.4). Catalysed by adenylosuccinate synthase: OXH18_24895.
Step 2: N6-(1,2-Dicarboxyethyl)-AMP => AMP. N6-(1,2-Dicarboxyethyl)-AMP <=> Fumarate + AMP (R01083, EC 4.3.2.2). Catalysed by adenylosuccinate lyase: purB (OXH18_01330).
Step 3: AMP <=> ADP. ATP + AMP <=> 2 ADP (R00127, EC 2.7.4.3). Catalysed by adenylate kinase: OXH18_03580.
Step 4: ADP <=> ATP. ATP + NDP <=> ADP + Nucleoside triphosphate (R00331, EC 2.7.4.6). Catalysed by nucleoside-diphosphate kinase: ndk.

Deoxyribonucleotide biosynthesis, ADP/GDP/CDP/UDP => dATP/dGTP/dCTP/dUTP (module M00053, partly present):
Step 1: ADP => dADP. Reaction R02017. No gene is listed for this step.
Step 2: dADP <=> dATP. ATP + dADP <=> ADP + dATP (R01137, EC 2.7.4.6). Catalysed by nucleoside-diphosphate kinase: ndk.
Step 3: New starting compound: GDP => dGDP. Reaction R02019. No gene is listed for this step.
Step 4: dGDP <=> dGTP. ATP + dGDP <=> ADP + dGTP (R01857, EC 2.7.4.6). Catalysed by nucleoside-diphosphate kinase: ndk.
Step 5: New starting compound: CDP => dCDP. Reaction R02024. No gene is listed for this step.
Step 6: dCDP <=> dCTP. ATP + dCDP <=> ADP + dCTP (R02326, EC 2.7.4.6). Catalysed by nucleoside-diphosphate kinase: ndk.
Step 7: New starting compound: UDP <=> dUDP. Reaction R02018. No gene is listed for this step.
Step 8: dUDP <=> dUTP. ATP + dUDP <=> ADP + dUTP (R02331, EC 2.7.4.6). Catalysed by nucleoside-diphosphate kinase: ndk.

Pyrimidine deoxyribonucleotide biosynthesis, UDP => dTTP (module M00938, partly present):
Step 1: UDP <=> dUDP. Reaction R02018. No gene is listed for this step.
Step 2: dUDP <=> dUTP. Reaction R02331 (ndk), as in step 8 of module M00053.
Step 3: dUTP => dUMP. Reaction R02100. No gene is listed for this step.
Step 4: dUMP => dTMP. 5,10-Methylenetetrahydrofolate + dUMP + NADPH + H+ <=> Tetrahydrofolate + dTMP + NADP+ (R06613, EC 2.1.1.148). Catalysed by thymidylate synthase (FAD): thyX (OXH18_01545).
Step 5: dTMP => dTDP. ATP + dTMP <=> ADP + dTDP (R02094, EC 2.7.4.9). Catalysed by dTMP kinase: tmk (OXH18_14805).
Step 6: dTDP <=> dTTP. ATP + dTDP <=> ADP + dTTP (R02093, EC 2.7.4.6). Catalysed by nucleoside-diphosphate kinase: ndk.

Adenine ribonucleotide degradation, AMP => Urate (module M00958, partly present):
Step 1: AMP => IMP. Reaction R00181. No gene is listed for this step.
Step 2: IMP => Inosine. IMP + H2O <=> Inosine + Orthophosphate (R01126, EC 3.1.3.5). Catalysed by 5'/3'-nucleotidase: surE (OXH18_00710), surE (OXH18_17780).
Step 3: From the substrate of step 1: AMP => Adenosine. AMP + H2O <=> Adenosine + Orthophosphate (R00183, EC 3.1.3.5). Catalysed by 5'/3'-nucleotidase: surE.
Step 4: Adenosine => Inosine. Adenosine + H2O <=> Inosine + Ammonia (R01560, EC 3.5.4.4). Catalysed by adenosine deaminase: OXH18_22065; purine-nucleoside/S-methyl-5'-thioadenosine phosphorylase / adenosine deaminase: pgeF (OXH18_08200).
Step 5: Inosine <=> Hypoxanthine. Inosine + Orthophosphate <=> Hypoxanthine + alpha-D-Ribose 1-phosphate (R01863, EC 2.4.2.1). Catalysed by purine-nucleoside/S-methyl-5'-thioadenosine phosphorylase / adenosine deaminase: pgeF.
Step 6: Hypoxanthine => Xanthine. Reaction R01768 or R01769. No gene is listed for this step.
Step 7: Xanthine => Urate. Reaction R02103 or R02107. No gene is listed for this step.

Guanine ribonucleotide degradation, GMP => Urate (module M00959, partly present):
Step 1: GMP => Guanosine. GMP + H2O <=> Guanosine + Orthophosphate (R01227, EC 3.1.3.5). Catalysed by 5'/3'-nucleotidase: surE.
Step 2: Guanosine <=> Guanine. Guanosine + Orthophosphate <=> Guanine + alpha-D-Ribose 1-phosphate (R02147, EC 2.4.2.1). Catalysed by purine-nucleoside/S-methyl-5'-thioadenosine phosphorylase / adenosine deaminase: pgeF.
Step 3: Guanine => Xanthine. Guanine + H2O <=> Xanthine + Ammonia (R01676, EC 3.5.4.3). Catalysed by guanine deaminase: guaD (OXH18_02560).
Step 4: Xanthine => Urate. Reaction R02103 or R02107. No gene is listed for this step.

Further reactions:
* Adenine <=> AMP. AMP + Diphosphate <=> Adenine + 5-Phospho-alpha-D-ribose 1-diphosphate (R00190, EC 2.4.2.7). Catalysed by adenine phosphoribosyltransferase: OXH18_17225.
* Adenine => Hypoxanthine. Adenine + H2O <=> Hypoxanthine + Ammonia (R01244, EC 3.5.4.2). Catalysed by adenine deaminase: OXH18_06915.
* Hypoxanthine => IMP. IMP + Diphosphate <=> Hypoxanthine + 5-Phospho-alpha-D-ribose 1-diphosphate (R01132, EC 2.4.2.8). Catalysed by hypoxanthine phosphoribosyltransferase: hpt (OXH18_18050).
* dGMP => Deoxyguanosine. dGMP + H2O <=> Deoxyguanosine + Orthophosphate (R01968, EC 3.1.3.5). Catalysed by 5'/3'-nucleotidase: surE.
* Guanine => GMP. GMP + Diphosphate <=> Guanine + 5-Phospho-alpha-D-ribose 1-diphosphate (R01229, EC 2.4.2.8). Catalysed by hypoxanthine phosphoribosyltransferase: hpt.
* dGMP <=> dGDP. ATP + dGMP <=> ADP + dGDP (R02090, EC 2.7.4.8). Catalysed by guanylate kinase: gmk.
* Cytosine => Uracil. Cytosine + H2O <=> Uracil + Ammonia (R00974, EC 3.5.4.1). Catalysed by cytosine/creatinine deaminase: codA (OXH18_02210), OXH18_23605.
* Uracil => UMP. UMP + Diphosphate <=> Uracil + 5-Phospho-alpha-D-ribose 1-diphosphate (R00966, EC 2.4.2.9). Catalysed by uracil phosphoribosyltransferase: upp (OXH18_04690), upp (OXH18_20240); pyrimidine operon attenuation protein / uracil phosphoribosyltransferase: pyrR (OXH18_14060).
* UMP => Uridine. UMP + H2O <=> Uridine + Orthophosphate (R00963, EC 3.1.3.5). Catalysed by 5'/3'-nucleotidase: surE.
* CMP => Cytidine. CMP + H2O <=> Cytidine + Orthophosphate (R00511, EC 3.1.3.5). Catalysed by 5'/3'-nucleotidase: surE.
* CMP <=> CDP. ATP + CMP <=> ADP + CDP (R00512, EC 2.7.4.25). Catalysed by pantoate ligase / CMP/dCMP kinase: OXH18_20410.
* dUMP => dUDP. ATP + dUMP <=> ADP + dUDP (R02098, EC 2.7.4.9). Catalysed by dTMP kinase: tmk.
* dUMP => Deoxyuridine. dUMP + H2O <=> Deoxyuridine + Orthophosphate (R02102, EC 3.1.3.5). Catalysed by 5'/3'-nucleotidase: surE.
* dCMP => Deoxycytidine. dCMP + H2O <=> Deoxycytidine + Orthophosphate (R01664, EC 3.1.3.5). Catalysed by 5'/3'-nucleotidase: surE.
* dCMP <=> dCDP. ATP + dCMP <=> ADP + dCDP (R01665, EC 2.7.4.25). Catalysed by pantoate ligase / CMP/dCMP kinase: OXH18_20410.
* dCTP => dUTP. dCTP + H2O <=> dUTP + Ammonia (R02325, EC 3.5.4.13). Catalysed by dCTP deaminase: dcd (OXH18_01205).
* dTMP => Thymidine. dTMP + H2O <=> Thymidine + Orthophosphate (R01569, EC 3.1.3.5). Catalysed by 5'/3'-nucleotidase: surE.
* dTTP => dTMP. dTTP + H2O <=> dTMP + Diphosphate (R11323, EC 3.6.1.-). Catalysed by nucleoside triphosphate pyrophosphatase: OXH18_19025.
* Adenosine <=> Adenine. Adenosine + Orthophosphate <=> Adenine + alpha-D-Ribose 1-phosphate (R01561, EC 2.4.2.1). Catalysed by purine-nucleoside/S-methyl-5'-thioadenosine phosphorylase / adenosine deaminase: pgeF.
* Xanthine => Xanthosine 5'-phosphate. Xanthosine 5'-phosphate + Diphosphate <=> Xanthine + 5-Phospho-alpha-D-ribose 1-diphosphate (R02142, EC 2.4.2.8). Catalysed by hypoxanthine phosphoribosyltransferase: hpt.
* Xanthosine 5'-phosphate => Xanthosine. Xanthosine 5'-phosphate + H2O <=> Xanthosine + Orthophosphate (R02719, EC 3.1.3.5). Catalysed by 5'/3'-nucleotidase: surE.
* ATP => dATP. dATP + Thioredoxin disulfide + H2O <=> ATP + Thioredoxin (R02014, EC 1.17.4.2). Catalysed by ribonucleotide reductase, class II: nrdJ (OXH18_06745).
* GTP => dGTP. dGTP + Thioredoxin disulfide + H2O <=> GTP + Thioredoxin (R02020, EC 1.17.4.2). Catalysed by ribonucleotide reductase, class II: nrdJ.
* UTP => UMP. UTP + H2O <=> UMP + Diphosphate (R00662, EC 3.6.1.-). Catalysed by nucleoside triphosphate pyrophosphatase: OXH18_19025.
* UTP => dUTP. dUTP + Thioredoxin disulfide + H2O <=> UTP + Thioredoxin (R02023, EC 1.17.4.2). Catalysed by ribonucleotide reductase, class II: nrdJ.
* CTP => CMP. CTP + H2O <=> CMP + Diphosphate (R00515, EC 3.6.1.-). Catalysed by nucleoside triphosphate pyrophosphatase: OXH18_19025.
* CTP => dCTP. dCTP + Thioredoxin disulfide + H2O <=> CTP + Thioredoxin (R02022, EC 1.17.4.2). Catalysed by ribonucleotide reductase, class II: nrdJ.
* XTP => Xanthosine 5'-phosphate. XTP + H2O <=> Xanthosine 5'-phosphate + Diphosphate (R02720, EC 3.6.1.66). Catalysed by XTP/dITP diphosphohydrolase: rdgB (OXH18_02435).
* dIDP <=> dITP. ATP + dIDP <=> ADP + dITP (R03530, EC 2.7.4.6). Catalysed by nucleoside-diphosphate kinase: ndk.
* dITP => 2'-Deoxyinosine 5'-phosphate. dITP + H2O <=> 2'-Deoxyinosine 5'-phosphate + Diphosphate (R03531, EC 3.6.1.66). Catalysed by XTP/dITP diphosphohydrolase: rdgB.
* 2'-Deoxyinosine 5'-phosphate => Deoxyinosine. 2'-Deoxyinosine 5'-phosphate + H2O <=> Deoxyinosine + Orthophosphate (R12958, EC 3.1.3.5). Catalysed by 5'/3'-nucleotidase: surE.
* IDP <=> ITP. ATP + IDP <=> ADP + ITP (R00722, EC 2.7.4.6). Catalysed by nucleoside-diphosphate kinase: ndk.
* dAMP <=> dADP. ATP + dAMP <=> ADP + dADP (R01547, EC 2.7.4.3). Catalysed by adenylate kinase: OXH18_03580.
* dAMP => Deoxyadenosine. dAMP + H2O <=> Deoxyadenosine + Orthophosphate (R02088, EC 3.1.3.5). Catalysed by 5'/3'-nucleotidase: surE.
* Deoxyadenosine => Deoxyinosine. Deoxyadenosine + H2O <=> Deoxyinosine + Ammonia (R02556, EC 3.5.4.4). Catalysed by adenosine deaminase: OXH18_22065.

Modules complete in this genome:
* Adenine ribonucleotide biosynthesis, IMP => ADP,ATP (M00049)
* Guanine ribonucleotide biosynthesis, IMP => GDP,GTP (M00050)
* Pyrimidine ribonucleotide biosynthesis, UMP => UDP/UTP,CDP/CTP (M00052)
